halo_metacycmodel_60 (Halo-GEM), a genome-scale metabolic model of an organism that the file does not name: subsystems with one or two reactions (part 5 of 6)

glutathione degradation (DUG pathway - yeast)
1. cysteinylglycine dipeptidase;Cys-Gly metallodipeptidase, EC 3.4.13.18
   L-cysteinylglycine + H2O -> L-cysteine + glycine  (system)
   Genes: g0422 or g1240 or g2531

glutaminyl-tRNAgln biosynthesis via transamidation
1. glutamyl-tRNAGln synthetase, EC 6.1.1.24
   ATP + GLN-tRNAs + L-glutamate -> AMP + L-glutamyl-tRNAGln + diphosphate  (system)
   Genes: g3024
2. aspartyl-tRNAAsn amidotransferase;glutamyl-tRNA(Gln) amidotransferase;glutamyl-tRNAGln amidotransferase, EC 6.3.5.7
   ATP + L-glutamine + L-glutamyl-tRNAGln + H2O -> ADP + Charged-GLN-tRNAs + L-glutamate + H+ + phosphate  (system)
   Genes: g0411 or g0412

NAD salvage pathway III (to nicotinamide riboside)
1. NMN 5'-nucleotidase;beta-nicotinamide D-ribonucleotide phosphohydrolase, EC 3.1.3.5
   beta-nicotinamide D-ribonucleotide + H2O -> 1-(beta-D ribofuranosyl)nicotinamide + phosphate  (system)
   Genes: g2184 or g2725
2. NADP phosphatase;NADP+ phosphatase, EC 3.1.3.2, 3.1.3.1
   NADP+ + H2O -> NAD+ + phosphate  (system)
   Genes: g2725
   Evidence: PMID 11395461, 10760156

pyridine nucleotide cycling (plants)
1. NMN 5'-nucleotidase;beta-nicotinamide D-ribonucleotide phosphohydrolase, EC 3.1.3.5
   beta-nicotinamide D-ribonucleotide + H2O -> 1-(beta-D ribofuranosyl)nicotinamide + phosphate  (system)
   Genes: g2184 or g2725
2. nicotinate mononucleotide adenylyltransferase;nicotinate-mononucleotide adenylyltransferase;nicotinamide mononucleotide adenylyltransferase;nicotinate nucleotide adenylyltransferase, EC 2.7.7.18
   ATP + beta-nicotinate D-ribonucleotide + H+ -> nicotinate adenine dinucleotide + diphosphate  (system)
   Genes: g3558

L-lysine biosynthesis V
1. [LysW]-L-2-aminoadipate 6-phosphate reductase
   C-terminal-L-glutamyl-gamma-L-alpha-aminoadipate 6-phosphate(4-) + NADPH + H+ -> C-terminal-L-glutamyl-gamma-L-alpha-aminoadipate semialdehyde(2-) + NADP+ + phosphate  (system)
   Genes: g1903
2. 2-aminoadipatee:2-oxoglutarate aminotransferase;2-aminoadipate-2-oxoglutarate aminotransferase;L-2-aminoadipate aminotransferase;alpha-aminoadipate aminotransferase, EC 2.6.1.39
   2-oxoglutarate + L-2-aminoadipate <-> 2-oxoadipate + L-glutamate  (system)
   Genes: g1229 or g1445 or g1449 or g1584 or g2826

limonene degradation III (to perillate)
1. limonene hydroxylase
   (4R)-limonene + NADH + oxygen + H+ -> (4R)-perillyl alcohol + NAD+ + H2O  (system)
   Genes: g0959 or g1318 or g1382 or g1664 or g1713 or g1997 or g2172 or g2307 or g3529
   Evidence: PMID 12743755

8-amino-7-oxononanoate biosynthesis II
1. 8-amino-7-oxononanoate synthase, EC 2.3.1.47
   L-alanine + H+ + 7-Hydroxy-7-oxoheptanoyl-[acyl-carrier protein] -> 8-amino-7-oxononanoate + Acyl carrier protein + CO2  (system)
   Genes: g2566

trans-zeatin biosynthesis
1. trans-zeatin riboside monophosphate phosphoribohydrolase
   trans-zeatin riboside monophosphate + H2O -> ribose-5-phosphate + trans-zeatin  (system)
   Genes: g2332
   Evidence: PMID 17287810
2. N6-(Delta2-isopentenyl)-adenosine 5'-monophosphate phosphoribohydrolase
   N6-(Delta2-isopentenyl)-adenosine 5'-monophosphate + H2O -> ribose-5-phosphate + N6-dimethylallyladenine  (system)
   Genes: g2332
   Evidence: PMID 17287810

N-end rule pathway I (prokaryotic)
1. leucyl-tRNAmdashprotein transferase, EC 2.3.2.6
   Charged-LEU-tRNAs + (2S)-2,6-diammoniohexanoyl -> L-leucyl-L-lysyl-Protein + LEU-tRNAs + H+  (system)
   Genes: g3085
2. leucyl-tRNAmdashprotein transferase, EC 2.3.2.6
   Charged-LEU-tRNAs + (2S)-5-{[amino(iminio)methyl]amino}-2-ammoniopentanoyl -> L-leucyl-L-arginyl-Protein + LEU-tRNAs + H+  (system)
   Genes: g3085

cis-zeatin biosynthesis
1. tRNA dimethylallyltransferase, EC 2.5.1.75
   dimethylallyl diphosphate + 16S -rRNA adenine -> 2-methylthio-N-dimethylallyladenosine37 in tRNA + diphosphate  (system)
   Genes: g0431

L-asparagine biosynthesis III (tRNA-dependent)
1. anspartyl-tRNA(Asn) amidotransferase;glutamyl-tRNAGln amidotransferase, EC 6.3.5.6
   ATP + L-glutamine + L-aspartyl-tRNAAsn + H2O -> ADP + Charged-ASN-tRNAs + L-glutamate + H+ + phosphate  (system)
   Genes: g0411 or g0412

3-oxoadipate degradation
1. beta-ketoadipyl-CoA thiolase;3-oxoadipyl-CoA thiolase;beta-ketoadipyl CoA thiolase;succinyl-CoA:acetyl-CoA C-succinyltransferase, EC 2.3.1.174
   3-oxoadipyl-CoA + CoA -> acetyl-CoA + succinyl-CoA  (system)
   Genes: g1632

formaldehyde oxidation II (glutathione-dependent)
1. hydroxymethylglutathione dehydrogenase;NAD- and glutathione-dependent formaldehyde dehydrogenase;S-hydroxymethyl-glutathione dehydrogenase;S-(hydroxymethyl)glutathione dehydrogenase, EC 1.1.1.284
   NAD(P)+ + S-(hydroxymethyl)glutathione -> S-formylglutathione + NADH-P-OR-NOP + H+  (system)
   Genes: g0971
2. S-formylglutathione hydrolase, EC 3.1.2.12
   S-formylglutathione + H2O -> formate + glutathione + H+  (system)
   Genes: g0970

nitrate reduction VIIIb (dissimilatory)
1. NADH:ubiquinone oxidoreductase 1 (external);NADH:ubiquinone oxidoreductase (internal);NADH:ubiquinone oxidoreductase 2 (external), EC 1.6.5.9
   NADH + H+ + UQ -> NAD+ + UQH2  (system)
   Genes: g2493 or g3198
2. ubiquinol:nitrate oxidoreductase, EC 1.7.5.1
   nitrate + UQH2 -> nitrite + UQ + H2O  (system)
   Genes: g0148

NADH to cytochrome bo oxidase electron transfer II
1. NADH:ubiquinone oxidoreductase 1 (external);NADH:ubiquinone oxidoreductase (internal);NADH:ubiquinone oxidoreductase 2 (external), EC 1.6.5.9
   NADH + H+ + UQ -> NAD+ + UQH2  (system)
   Genes: g2493 or g3198
2. ubiquinol oxidase (H+-transporting)
   oxygen + 2 UQH2 -> 2 UQ + 2 H2O  (system)
   Genes: g2895 or g2896 or g2897 or g2898

NADH to cytochrome bd oxidase electron transfer II
1. NADH:ubiquinone oxidoreductase 1 (external);NADH:ubiquinone oxidoreductase (internal);NADH:ubiquinone oxidoreductase 2 (external), EC 1.6.5.9
   NADH + H+ + UQ -> NAD+ + UQH2  (system)
   Genes: g2493 or g3198
2. cytochrome bd-II terminal oxidase;cytochrome bd-I ubiquinol oxidase
   oxygen + 2 UQH2 -> 2 UQ + 2 H2O  (system)
   Genes: g3707 or g3829 or g3830

NAD/NADP-NADH/NADPH mitochondrial interconversion (yeast)
1. NADH:ubiquinone oxidoreductase 1 (external);NADH:ubiquinone oxidoreductase (internal);NADH:ubiquinone oxidoreductase 2 (external), EC 1.6.5.9
   NADH + H+ + UQ -> NAD+ + UQH2  (system)
   Genes: g2493 or g3198
2. NAD kinase;NAD(+) kinase, EC 2.7.1.23
   ATP + NAD+ -> ADP + NADP+ + H+  (system)
   Genes: g3337

phosphatidylcholine biosynthesis V
1. phosphatidylethanolamine N-methyltransferase, EC 2.1.1.17
   L-1-PHOSPHATIDYL-ETHANOLAMINE + S-Adenosyl-L-methionine -> S-adenosyl-L-homocysteine + CPD-405 + H+  (system)
   Genes: g2554

glycerol-3-phosphate to cytochrome bo oxidase electron transfer
1. ubiquinol oxidase (H+-transporting)
   oxygen + 2 UQH2 -> 2 UQ + 2 H2O  (system)
   Genes: g2895 or g2896 or g2897 or g2898

D-lactate to cytochrome bo oxidase electron transfer
1. ubiquinol oxidase (H+-transporting)
   oxygen + 2 UQH2 -> 2 UQ + 2 H2O  (system)
   Genes: g2895 or g2896 or g2897 or g2898

pyruvate to cytochrome bo oxidase electron transfer
1. ubiquinol oxidase (H+-transporting)
   oxygen + 2 UQH2 -> 2 UQ + 2 H2O  (system)
   Genes: g2895 or g2896 or g2897 or g2898

NADH to cytochrome bo oxidase electron transfer I
1. ubiquinol oxidase (H+-transporting)
   oxygen + 2 UQH2 -> 2 UQ + 2 H2O  (system)
   Genes: g2895 or g2896 or g2897 or g2898
2. NADH:ubiquinone oxidoreductase (H+-transporting);NADH dehydrogenase;NADH-ubiquinone oxidoreductase;proton-translocating NADH-quinone oxidoreductase, EC 7.1.1.2
   NADH + H+ + UQ <-> NAD+ + UQH2  (system)
   Genes: g0698 or g1995

succinate to cytochrome bo oxidase electron transfer
1. ubiquinol oxidase (H+-transporting)
   oxygen + 2 UQH2 -> 2 UQ + 2 H2O  (system)
   Genes: g2895 or g2896 or g2897 or g2898
2. succinate dehydrogenase (ubiquinone);succinate:quinone oxidoreductase;succinate-ubiquinone reductase, EC 1.3.5.1
   succinate + UQ -> fumarate + UQH2  (system)
   Genes: g3027 or g3028 or g3029 or g3030

staurosporine biosynthesis
1. 3'-O-demethyl-staurosporine methyltransferase, EC 2.1.1.139
   3'-O-demethyl-staurosporine + S-Adenosyl-L-methionine -> S-adenosyl-L-homocysteine + H+ + staurosporine  (system)
   Genes: g0258

syringate degradation
1. 2-pyrone-4,6-dicarboxylate hydrolase, EC 3.1.1.57
   2-pyrone-4,6-dicarboxylate + H2O -> (1E)-4-oxobut-1-ene-1,2,4-tricarboxylate + H+  (system)
   Genes: g3212
2. oxaloacetate beta-decarboxylase;oxaloacetate decarboxylase, EC 4.1.1.112
   oxaloacetate + H+ -> CO2 + pyruvate  (system)
   Genes: g3429

gallate degradation II
1. 2-pyrone-4,6-dicarboxylate hydrolase, EC 3.1.1.57
   2-pyrone-4,6-dicarboxylate + H2O -> (1E)-4-oxobut-1-ene-1,2,4-tricarboxylate + H+  (system)
   Genes: g3212

methylgallate degradation
1. 2-pyrone-4,6-dicarboxylate hydrolase, EC 3.1.1.57
   2-pyrone-4,6-dicarboxylate + H2O -> (1E)-4-oxobut-1-ene-1,2,4-tricarboxylate + H+  (system)
   Genes: g3212
2. oxaloacetate beta-decarboxylase;oxaloacetate decarboxylase, EC 4.1.1.112
   oxaloacetate + H+ -> CO2 + pyruvate  (system)
   Genes: g3429

protocatechuate degradation I (meta-cleavage pathway)
1. 2-pyrone-4,6-dicarboxylate hydrolase, EC 3.1.1.57
   2-pyrone-4,6-dicarboxylate + H2O -> (1E)-4-oxobut-1-ene-1,2,4-tricarboxylate + H+  (system)
   Genes: g3212
2. oxaloacetate beta-decarboxylase;oxaloacetate decarboxylase, EC 4.1.1.112
   oxaloacetate + H+ -> CO2 + pyruvate  (system)
   Genes: g3429

N-end rule pathway II (prokaryotic)
1. leucylD,E-transferase, EC 2.3.2.29
   Charged-LEU-tRNAs + (2S)-2-ammonio-4-carboxylatobutanoyl -> LEU-tRNAs + L-leucyl-L-glutamyl-[protein] + H+  (system)
   Genes: g3084
2. leucylD,E-transferase, EC 2.3.2.29
   Charged-LEU-tRNAs + (2S)-2-ammonio-3-carboxylatopropanoyl -> LEU-tRNAs + L-leucyl-L-aspartyl-[protein] + H+  (system)
   Genes: g3084

L-homomethionine biosynthesis
1. 2-oxo-5-methylthiopentanoate aminotransferase
   5-(methylsulfanyl)-2-oxopentanoate + Amino-Acids-20 <-> 2-Oxo-carboxylates + L-homomethionine  (system)
   Genes: g2530

2-hydroxyparaconate and itatartarate biosynthesis
1. 2-hydroxyparaconate dioxygenase
   2-hydroxyparaconate + oxygen -> itatartarate + 2 H+  (system)
   Genes: g2958

phosphopantothenate biosynthesis III (archaebacteria)
1. 2-dehydropantoate 2-reductase, EC 1.1.1.169
   2-dehydropantoate + NADPH + H+ -> (R)-pantoate + NADP+  (system)
   Genes: g0241

L-lysine biosynthesis IV
1. 2-aminoadipatee:2-oxoglutarate aminotransferase;2-aminoadipate-2-oxoglutarate aminotransferase;L-2-aminoadipate aminotransferase;alpha-aminoadipate aminotransferase, EC 2.6.1.39
   2-oxoglutarate + L-2-aminoadipate <-> 2-oxoadipate + L-glutamate  (system)
   Genes: g1229 or g1445 or g1449 or g1584 or g2826

L-lysine degradation XI (mammalian)
1. alpha-aminoadipic semialdehyde dehydrogenase, EC 1.2.1.31
   (S)-2-amino-6-oxohexanoate + NAD(P)+ + H2O -> L-2-aminoadipate + NADH-P-OR-NOP + 2 H+  (system)
   Genes: g1600
2. 2-aminoadipatee:2-oxoglutarate aminotransferase;2-aminoadipate-2-oxoglutarate aminotransferase;L-2-aminoadipate aminotransferase;alpha-aminoadipate aminotransferase, EC 2.6.1.39
   2-oxoglutarate + L-2-aminoadipate <-> 2-oxoadipate + L-glutamate  (system)
   Genes: g1229 or g1445 or g1449 or g1584 or g2826

fructose degradation
1. 1-phosphofructokinase, EC 2.7.1.56
   ATP + beta-D-fructofuranose 1-phosphate -> ADP + beta-D-fructose 1,6-bisphosphate + H+  (system)
   Genes: g3396

aerobic respiration III (alternative oxidase pathway)
1. NADH:ubiquinone oxidoreductase (H+-transporting);NADH dehydrogenase;NADH-ubiquinone oxidoreductase;proton-translocating NADH-quinone oxidoreductase, EC 7.1.1.2
   NADH + H+ + UQ <-> NAD+ + UQH2  (system)
   Genes: g0698 or g1995
2. succinate dehydrogenase (ubiquinone);succinate:quinone oxidoreductase;succinate-ubiquinone reductase, EC 1.3.5.1
   succinate + UQ -> fumarate + UQH2  (system)
   Genes: g3027 or g3028 or g3029 or g3030

NADH to cytochrome bd oxidase electron transfer I
1. NADH:ubiquinone oxidoreductase (H+-transporting);NADH dehydrogenase;NADH-ubiquinone oxidoreductase;proton-translocating NADH-quinone oxidoreductase, EC 7.1.1.2
   NADH + H+ + UQ <-> NAD+ + UQH2  (system)
   Genes: g0698 or g1995
2. cytochrome bd-II terminal oxidase;cytochrome bd-I ubiquinol oxidase
   oxygen + 2 UQH2 -> 2 UQ + 2 H2O  (system)
   Genes: g3707 or g3829 or g3830

ascorbate recycling (cytosolic)
1. dehydroascorbate reductase, EC 1.8.5.1
   2 glutathione + L-dehydro-ascorbate -> L-ascorbate + glutathione disulfide + H+  (system)
   Genes: g0371

ascorbate glutathione cycle
1. dehydroascorbate reductase, EC 1.8.5.1
   2 glutathione + L-dehydro-ascorbate -> L-ascorbate + glutathione disulfide + H+  (system)
   Genes: g0371

butanol and isobutanol biosynthesis (engineered)
1. glycine oxidase/deaminase, EC 1.4.3.19
   glycine + oxygen + H2O -> ammonium + glyoxylate + hydrogen peroxide  (system)
   Genes: g1293

2,4,5-trichlorophenoxyacetate degradation
1. hydroxybenzoquinone reductase;2-hydroxy-1,4-benzoquinone reductase, EC 1.6.5.7
   2-hydroxy-1,4-benzoquinone + NADH + 2 H+ -> hydroxyquinol + NAD+  (system)
   Genes: g3847

arsenate detoxification III (mycothiol)
1. mycothiol-arsenate ligase, EC 2.8.4.2
   arsenate + mycothiol -> mycothiol-arsenate conjugate + H2O  (system)
   Genes: g3276

superpathway of glycolysis, pyruvate dehydrogenase, TCA, and glyoxylate bypass
1. pyruvate dehydrogenase
   CoA + NAD+ + pyruvate -> acetyl-CoA + CO2 + NADH  (system)
   Genes: g1135 or g1136 or g1137 or g3033 or g3360

pyruvate fermentation to acetate V
1. pyruvate dehydrogenase
   CoA + NAD+ + pyruvate -> acetyl-CoA + CO2 + NADH  (system)
   Genes: g1135 or g1136 or g1137 or g3033 or g3360
2. succinyl-CoA synthetase (ADP-forming);succinate-CoA ligase;Succinyl-CoA ligase;succinyl-CoA ligase, EC 6.2.1.5
   ATP + CoA + succinate <-> ADP + phosphate + succinyl-CoA  (system)
   Genes: g3034 or g3035

L-glutamine degradation II
1. L-glutamate:NADP+ oxidoreductase (transaminating);glutamate synthase, EC 1.4.1.13
   2-oxoglutarate + L-glutamine + NADPH + H+ -> 2 L-glutamate + NADP+  (system)
   Genes: g2685 or g2686 or g2687

L-glutamate biosynthesis I
1. L-glutamate:NADP+ oxidoreductase (transaminating);glutamate synthase, EC 1.4.1.13
   2-oxoglutarate + L-glutamine + NADPH + H+ -> 2 L-glutamate + NADP+  (system)
   Genes: g2685 or g2686 or g2687

oxalate degradation VI
1. NAD-dependent formate dehydrogenase;NAD+-dependent formate dehydrogenase, EC 1.17.1.9
   formate + NAD+ <-> CO2 + NADH  (system)
   Genes: g2352 or g2354

oxalate degradation III
1. NAD-dependent formate dehydrogenase;NAD+-dependent formate dehydrogenase, EC 1.17.1.9
   formate + NAD+ <-> CO2 + NADH  (system)
   Genes: g2352 or g2354

formate oxidation to CO2
1. NAD-dependent formate dehydrogenase;NAD+-dependent formate dehydrogenase, EC 1.17.1.9
   formate + NAD+ <-> CO2 + NADH  (system)
   Genes: g2352 or g2354

ATP biosynthesis
1. ATP synthase;H+-translocating V-ATPase;ATP hydrolase, EC 7.1.2.2
   ATP + H2O <-> ADP + H+ + phosphate  (system)
   Genes: g1886 or g1887 or g1888 or g1890 or g1891 or g2030

mycolyl-arabinogalactan-peptidoglycan complex biosynthesis
1. decaprenylphospho-beta-D-ribofuranose 2-dehydrogenase, EC 1.1.98.3
   trans,octacis-decaprenylphospho-beta-D-ribofuranose + FAD + H+ -> trans,octacis-decaprenylphospho-beta-D-erythro-pentofuranosid-2-ulose + FADH2  (system)
   Genes: g3204

adenosylcobalamin salvage from cobalamin
1. cob(II)alamin reductase
   2 CPD-20904 + Reduced-Flavoproteins -> 2 CPD-20905 + Oxidized-Flavoproteins + 2 H+  (system)
   Genes: g0051

cobalamin salvage (eukaryotic)
1. cob(II)alamin reductase
   2 CPD-20904 + Reduced-Flavoproteins -> 2 CPD-20905 + Oxidized-Flavoproteins + 2 H+  (system)
   Genes: g0051

long chain fatty acid ester synthesis (engineered)
1. ethanol dehydrogenase;alcohol dehydrogenase, EC 1.1.5.5
   acetaldehyde + UQH2 -> ethanol + UQ  (system)
   Genes: g1556

5-methylbenzimidazolyl adenosylcobamide biosynthesis from adenosylcobinamide-GDP
1. icotinate-nucleotide--benzimidazole phosphoribosyltransferase, EC 2.4.2.21
   5-methylbenzimidazole + beta-nicotinate D-ribonucleotide -> 5-methylbenzimidazole ribotide phosphate + nicotinate + H+  (system)
   Genes: g3435
   Evidence: PMID 26246619

5-methoxybenzimidazolyl adenosylcobamide biosynthesis from adenosylcobinamide-GDP
1. adenosylcobinamide-GDP 5-methoxybenzimidazole ribotide phosphate transferase, EC 2.7.8.26
   adenosylcobinamide-GDP + 5-methoxybenzimidazole ribotide phosphate -> Coalpha-[alpha-(5-methoxybenzimidazolyl)]-Cobeta-adenosylcobamide 5'-phosphate + GMP + H+  (system)
   Genes: g3440

methyl ketone biosynthesis (engineered)
1. acyl-CoA oxidase;acyl coA oxidase;fatty acyl-CoA oxidase;fatty-acyl coenzyme A oxidase;acyl-coenzyme A oxidase;branched chain fatty acyl-CoA oxidase, EC 1.3.3.6
   oxygen + Saturated-Fatty-Acyl-CoA -> hydrogen peroxide + trans-2,3-dehydroacyl-CoA  (system)
   Genes: g2671

fatty acid beta-oxidation (peroxisome, yeast)
1. acyl-CoA oxidase;acyl coA oxidase;fatty acyl-CoA oxidase;fatty-acyl coenzyme A oxidase;acyl-coenzyme A oxidase;branched chain fatty acyl-CoA oxidase, EC 1.3.3.6
   oxygen + Saturated-Fatty-Acyl-CoA -> hydrogen peroxide + trans-2,3-dehydroacyl-CoA  (system)
   Genes: g2671

fatty acid beta-oxidation VI (peroxisome)
1. acyl-CoA oxidase;acyl coA oxidase;fatty acyl-CoA oxidase;fatty-acyl coenzyme A oxidase;acyl-coenzyme A oxidase;branched chain fatty acyl-CoA oxidase, EC 1.3.3.6
   oxygen + Saturated-Fatty-Acyl-CoA -> hydrogen peroxide + trans-2,3-dehydroacyl-CoA  (system)
   Genes: g2671

fatty acid beta-oxidation II (peroxisome)
1. acyl-CoA oxidase;acyl coA oxidase;fatty acyl-CoA oxidase;fatty-acyl coenzyme A oxidase;acyl-coenzyme A oxidase;branched chain fatty acyl-CoA oxidase, EC 1.3.3.6
   oxygen + Saturated-Fatty-Acyl-CoA -> hydrogen peroxide + trans-2,3-dehydroacyl-CoA  (system)
   Genes: g2671

L-tryptophan degradation XII (Geobacillus)
1. 3-hydroxyanthranilate 3,4-dioxygenase, EC 1.13.11.6
   3-hydroxyanthranilate + oxygen -> 2-amino-3-carboxymuconate-6-semialdehyde + H+  (system)
   Genes: g2375

alcaligin biosynthesis
1. putrescine N-hydroxylase
   NADPH + oxygen + putrescine -> N-hydroxyputrescine + NADP+ + H2O  (system)
   Genes: g1671
   Evidence: PMID 18630910

putrebactin biosynthesis
1. putrescine N-hydroxylase
   NADPH + oxygen + putrescine -> N-hydroxyputrescine + NADP+ + H2O  (system)
   Genes: g1671
   Evidence: PMID 18630910

tabtoxinine-beta-lactam biosynthesis
1. beta-tabtoxin peptidase
   beta-tabtoxin + H2O -> tabtoxinine-beta-lactam + L-threonine  (system)
   Genes: g1611
   Evidence: PMID 22994681

desferrioxamine E biosynthesis
1. hydroxycadaverine acyl transferase;hydroxycadaverine succinyl-transferase
   N-hydroxycadaverine + succinyl-CoA -> CoA + N-hydroxy-N-succinylcadaverine  (system)
   Genes: g1673
   Evidence: PMID 15600304
2. lysine decarboxylase;L-lysine decarboxylase, EC 4.1.1.18
   L-lysine + H+ -> cadaverine + CO2  (system)
   Genes: g1670

desferrioxamine B biosynthesis
1. hydroxycadaverine acyl transferase;hydroxycadaverine succinyl-transferase
   N-hydroxycadaverine + succinyl-CoA -> CoA + N-hydroxy-N-succinylcadaverine  (system)
   Genes: g1673
   Evidence: PMID 15600304
2. lysine decarboxylase;L-lysine decarboxylase, EC 4.1.1.18
   L-lysine + H+ -> cadaverine + CO2  (system)
   Genes: g1670

D-malate degradation
1. D-malate dehydrogenase (decarboxylating), EC 1.1.1.83
   (R)-malate + NAD+ -> CO2 + NADH + pyruvate  (system)
   Genes: g0731

L-malate degradation II
1. malic enzyme (NAD);malate dehydrogenase;malate dehydrogenase, NAD-requiring;NAD+-dependent malate dehydrogenase, EC 1.1.1.38
   (S)-malate + NAD+ -> CO2 + NADH + pyruvate  (system)
   Genes: g1298

L-carnitine degradation III
1. malic enzyme (NAD);malate dehydrogenase;malate dehydrogenase, NAD-requiring;NAD+-dependent malate dehydrogenase, EC 1.1.1.38
   (S)-malate + NAD+ -> CO2 + NADH + pyruvate  (system)
   Genes: g1298

nicotinate degradation III
1. 2-(hydroxymethyl)glutarate dehydrogenase, EC 1.1.1.291
   (S)-2-formylglutarate + NADH + H+ -> (S)-2-hydroxymethylglutarate + NAD+  (system)
   Genes: g3025
2. 3-methylitaconate Delta-isomerase, EC 5.3.3.6
   (R)-3-methylitaconate -> dimethylmaleate  (system)
   Genes: g3231

lauryl-hydroxychlorobactene glucoside biosynthesis
1. hydroxychlorobactene glucosyltransferase
   UDP-alpha-D-glucose + 1-hydroxychlorobactene -> hydroxychlorobactene glucoside + H+ + UDP  (system)
   Genes: g1387

fermentation to 2-methylbutanoate
1. 2-methylacetoacetyl-coenzyme A reductase;3-hydroxy-2-methylbutyryl-CoA dehydrogenase, EC 1.1.1.178
   (2S,3S)-3-hydroxy-2-methylbutanoyl-CoA + NAD+ <-> 2-methylacetoacetyl-CoA + NADH + H+  (system)
   Genes: g3283

UDP-N-acetyl-alpha-D-galactosaminuronate biosynthesis
1. UDP-N-acetyl-alpha-D-glucosamine 6-dehydrogenase;UDP-N-acetylglucosamine 6-dehydrogenase, EC 1.1.1.136
   2 NAD+ + UDP-N-acetyl-alpha-D-glucosamine + H2O -> 2 NADH + 3 H+ + UDP-N-acetyl-alpha-D-glucosaminouronate  (system)
   Genes: g0567

UDP-2,3-diacetamido-2,3-dideoxy-alpha-D-mannuronate biosynthesis
1. UDP-N-acetyl-alpha-D-glucosamine 6-dehydrogenase;UDP-N-acetylglucosamine 6-dehydrogenase, EC 1.1.1.136
   2 NAD+ + UDP-N-acetyl-alpha-D-glucosamine + H2O -> 2 NADH + 3 H+ + UDP-N-acetyl-alpha-D-glucosaminouronate  (system)
   Genes: g0567

glycerol-3-phosphate to fumarate electron transfer
1. fumarate reductase, EC 1.3.5.4
   fumarate + MQH2 <-> Menaquinones + succinate  (system)
   Genes: g0134 or g0135 or g0136 or g0137

hydrogen to fumarate electron transfer
1. fumarate reductase, EC 1.3.5.4
   fumarate + MQH2 <-> Menaquinones + succinate  (system)
   Genes: g0134 or g0135 or g0136 or g0137

NADH to fumarate electron transfer
1. fumarate reductase, EC 1.3.5.4
   fumarate + MQH2 <-> Menaquinones + succinate  (system)
   Genes: g0134 or g0135 or g0136 or g0137
2. NADH:menaquinone oxidoreductase (H+-transporting)
   Menaquinones + NADH + H+ -> MQH2 + NAD+  (system)
   Genes: g0698

nitrate reduction IX (dissimilatory)
1. nitrate reductase;menaquinol:nitrate oxidoreductase, EC 1.7.5.1
   MQH2 + nitrate -> Menaquinones + nitrite + H2O  (system)
   Genes: g0145 or g0148

nitrate reduction VIII (dissimilatory)
1. nitrate reductase;menaquinol:nitrate oxidoreductase, EC 1.7.5.1
   MQH2 + nitrate -> Menaquinones + nitrite + H2O  (system)
   Genes: g0145 or g0148
2. NADH:menaquinone oxidoreductase (H+-transporting)
   Menaquinones + NADH + H+ -> MQH2 + NAD+  (system)
   Genes: g0698

nitrate reduction III (dissimilatory)
1. nitrate reductase;menaquinol:nitrate oxidoreductase, EC 1.7.5.1
   MQH2 + nitrate -> Menaquinones + nitrite + H2O  (system)
   Genes: g0145 or g0148

glycerol-3-phosphate shuttle
1. glycerol-3-phosphate dehydrogenase, EC 1.1.5.3
   ETR-Quinones + sn-glycerol 3-phosphate -> glycerone phosphate + ETR-Quinols  (system)
   Genes: g0172

penicillin G and penicillin V biosynthesis
1. phenylacetate-CoA ligase;phenylacetyl-CoA ligase, EC 6.2.1.30
   ATP + CoA + phenylacetate -> AMP + phenylacetyl-CoA + diphosphate  (system)
   Genes: g1633

phenylacetate degradation II (anaerobic)
1. phenylacetate-CoA ligase;phenylacetyl-CoA ligase, EC 6.2.1.30
   ATP + CoA + phenylacetate -> AMP + phenylacetyl-CoA + diphosphate  (system)
   Genes: g1633

L-phenylalanine degradation IV (mammalian, via side chain)
1. phenylacetate-CoA ligase;phenylacetyl-CoA ligase, EC 6.2.1.30
   ATP + CoA + phenylacetate -> AMP + phenylacetyl-CoA + diphosphate  (system)
   Genes: g1633

phosphatidylglycerol degradation
1. phosphatidylglycerol phospholipase C
   L-1-PHOSPHATIDYL-GLYCEROL + H2O -> 1,2-Diacyl-sn-glycerol + sn-glycerol 3-phosphate + H+  (system)
   Genes: g0177
   Evidence: PMID 18434318

NADH to hydrogen peroxide electron transfer
1. NADH:menaquinone oxidoreductase (H+-transporting)
   Menaquinones + NADH + H+ -> MQH2 + NAD+  (system)
   Genes: g0698

NADH to trimethylamine N-oxide electron transfer
1. NADH:menaquinone oxidoreductase (H+-transporting)
   Menaquinones + NADH + H+ -> MQH2 + NAD+  (system)
   Genes: g0698

NADH to dimethyl sulfoxide electron transfer
1. NADH:menaquinone oxidoreductase (H+-transporting)
   Menaquinones + NADH + H+ -> MQH2 + NAD+  (system)
   Genes: g0698

nitrate reduction I (denitrification)
1. nitrate:nitrite antiporter
   ->
   Genes: g0157

nitrate reduction VII (denitrification)
1. nitrate:nitrite antiporter
   ->
   Genes: g0157

pyruvate to cytochrome bd oxidase electron transfer
1. cytochrome bd-II terminal oxidase;cytochrome bd-I ubiquinol oxidase
   oxygen + 2 UQH2 -> 2 UQ + 2 H2O  (system)
   Genes: g3707 or g3829 or g3830

succinate to cytochrome bd oxidase electron transfer
1. cytochrome bd-II terminal oxidase;cytochrome bd-I ubiquinol oxidase
   oxygen + 2 UQH2 -> 2 UQ + 2 H2O  (system)
   Genes: g3707 or g3829 or g3830
2. succinate dehydrogenase (ubiquinone);succinate:quinone oxidoreductase;succinate-ubiquinone reductase, EC 1.3.5.1
   succinate + UQ -> fumarate + UQH2  (system)
   Genes: g3027 or g3028 or g3029 or g3030

gentisate degradation I
1. 3-fumarylpyruvate hydrolase, EC 3.7.1.20
   3-fumarylpyruvate + H2O -> fumarate + H+ + pyruvate  (system)
   Genes: g1252
   Evidence: PMID 2256782

5-nitroanthranilate degradation
1. 3-fumarylpyruvate hydrolase, EC 3.7.1.20
   3-fumarylpyruvate + H2O -> fumarate + H+ + pyruvate  (system)
   Genes: g1252
   Evidence: PMID 2256782

indolmycin biosynthesis
1. tryptophanmdashpyruvate aminotransferase;L-tryptophan:pyruvate aminotransferase, EC 2.6.1.99
   pyruvate + L-tryptophan <-> (indol-3-yl)pyruvate + L-alanine  (system)
   Genes: g1277 or g2636
   Evidence: PMID 18394996

indole-3-acetate biosynthesis I
1. tryptophanmdashpyruvate aminotransferase;L-tryptophan:pyruvate aminotransferase, EC 2.6.1.99
   pyruvate + L-tryptophan <-> (indol-3-yl)pyruvate + L-alanine  (system)
   Genes: g1277 or g2636
   Evidence: PMID 18394996

glucose degradation (oxidative)
1. glucose dehydrogenase;D-glucose dehydrogenase, EC 1.1.5.2
   D-Glucose + UQ -> D-glucono-1,5-lactone + UQH2  (system)
   Genes: g2799

L-ascorbate biosynthesis VI (engineered pathway)
1. glucose dehydrogenase;D-glucose dehydrogenase, EC 1.1.5.2
   D-Glucose + UQ -> D-glucono-1,5-lactone + UQH2  (system)
   Genes: g2799

poly(ribitol phosphate) wall teichoic acid biosynthesis I (B. subtilis)
1. teichoic acid transporter
   ATP + H2O -> ADP + H+ + phosphate  (system)
   Genes: g0575
2. UDP-N-acetylglucosamine 2-epimerase;UDP-N-acetyl glucosamine 2-epimerase, EC 5.1.3.14
   UDP-N-acetyl-alpha-D-glucosamine <-> UDP-N-acetyl-alpha-D-mannosamine  (system)
   Genes: g0561

roseoflavin biosynthesis
1. riboflavin kinase, EC 2.7.1.26
   ATP + riboflavin -> ADP + FMN + H+  (system)
   Genes: g1339

oleandomycin activation/inactivation
1. glucosyl-oleandomycin-exporting ATPase, EC 7.6.2.2
   ATP + H2O -> ADP + H+ + phosphate  (system)
   Genes: g0683 or g1484 or g1791 or g3301

glyphosate degradation II
1. glyphosate oxidase, EC 1.4.3.19
   glyphosate + oxygen + H2O -> (aminomethyl)phosphonate + glyoxylate + hydrogen peroxide  (system)
   Genes: g1293

glyphosate degradation I
1. glyphosate oxidoreductase, EC 1.5.3.23
   2 glyphosate + oxygen -> 2 (aminomethyl)phosphonate + 2 glyoxylate  (system)
   Genes: g2263

proline betaine degradation
1. L-proline betaine N-demethylase
   L-proline betaine + NADH-P-OR-NOP + oxygen + H+ -> N-methyl-L-proline + formaldehyde + NAD(P)+ + H2O  (system)
   Genes: g2355 or g2356
   Evidence: PMID 22224443
2. N-methy-L-proline N-demethylase;N-methyl-L-proline N-demethylase
   N-methyl-L-proline + oxygen + H2O -> formaldehyde + hydrogen peroxide + L-proline  (system)
   Genes: g2345
   Evidence: PMID 22224443

D-xylose degradation I
1. D-xylulokinase;xylulose kinase;D-xyulokinase;D-xylulose kinase, EC 2.7.1.17
   ATP + D-xylulose -> ADP + H+ + D-xylulose 5-phosphate  (system)
   Genes: g3007

D-arabitol degradation
1. D-xylulokinase;xylulose kinase;D-xyulokinase;D-xylulose kinase, EC 2.7.1.17
   ATP + D-xylulose -> ADP + H+ + D-xylulose 5-phosphate  (system)
   Genes: g3007

xanthine and xanthosine salvage
1. xanthine phosphoribosyltransferase, EC 2.4.2.22
   5-phospho-alpha-D-ribose 1-diphosphate + xanthine -> diphosphate + XMP  (system)
   Genes: g3669

benzoyl-CoA degradation III (anaerobic)
1. cyclohex-1-ene-1-carboxyl-CoA hydratase
   cyclohex-1-ene-1-carbonyl-CoA + H2O -> 2-hydroxy-cyclohexane-1-carbonyl-CoA  (system)
   Genes: g2509

L-lysine degradation III
1. 5-aminovalerate aminotransferase;5-aminovalerate transaminase, EC 2.6.1.48
   2-oxoglutarate + 5-aminopentanoate <-> glutarate semialdehyde + L-glutamate  (system)
   Genes: g0505 or g2668

allantoin degradation to ureidoglycolate II (ammonia producing)
1. (S)-ureidoglycine aminohydrolase, EC 3.5.3.26
   (S)-ureidoglycine + H2O -> ammonium + (S)-ureidoglycolate  (system)
   Genes: g1090

allantoin degradation to glyoxylate II
1. (S)-ureidoglycine aminohydrolase, EC 3.5.3.26
   (S)-ureidoglycine + H2O -> ammonium + (S)-ureidoglycolate  (system)
   Genes: g1090

heme b biosynthesis IV (Gram-positive bacteria)
1. uroporphyrinogen-III decarboxylase;uroporphyrinogen decarboxylase;uroporphyrinogen III decarboxylase, EC 4.1.1.37
   4 H+ + uroporphyrinogen-III -> 4 CO2 + coproporphyrinogen III  (system)
   Genes: g1741

allantoin degradation to glyoxylate III
1. ureidoglycolate urea-lyase;ureidoglycolate lyase, EC 4.3.2.3
   (S)-ureidoglycolate -> glyoxylate + urea  (system)
   Genes: g1089

allantoin degradation to glyoxylate I
1. ureidoglycolate urea-lyase;ureidoglycolate lyase, EC 4.3.2.3
   (S)-ureidoglycolate -> glyoxylate + urea  (system)
   Genes: g1089

urea degradation II
1. urease, EC 3.5.1.5
   2 H+ + urea + H2O <-> 2 ammonium + CO2  (system)
   Genes: g1696 or g1697 or g1698

6-gingerol analog biosynthesis (engineered)
1. acyl-CoA synthetase;short chain fatty acid CoA ligase;octanoyl-CoA synthetase, EC 6.2.1.3
   ATP + CoA + octanoate -> AMP + octanoyl-CoA + diphosphate  (system)
   Genes: g3299

octane oxidation
1. acyl-CoA synthetase;short chain fatty acid CoA ligase;octanoyl-CoA synthetase, EC 6.2.1.3
   ATP + CoA + octanoate -> AMP + octanoyl-CoA + diphosphate  (system)
   Genes: g3299

pyrimidine nucleobases salvage I
1. uracil phosphoribosyltransferase, EC 2.4.2.9
   5-phospho-alpha-D-ribose 1-diphosphate + uracil -> diphosphate + UMP  (system)
   Genes: g3671

teichuronic acid biosynthesis (B. subtilis 168)
1. UDP-glucose 6-dehydrogenase;UDP-glucose dehydrogenase, EC 1.1.1.22
   UDP-alpha-D-glucose + 2 NAD+ + H2O -> 2 NADH + 3 H+ + UDP-alpha-D-glucuronate  (system)
   Genes: g0546 or g3883

UDP-alpha-D-glucuronate biosynthesis (from UDP-glucose)
1. UDP-glucose 6-dehydrogenase;UDP-glucose dehydrogenase, EC 1.1.1.22
   UDP-alpha-D-glucose + 2 NAD+ + H2O -> 2 NADH + 3 H+ + UDP-alpha-D-glucuronate  (system)
   Genes: g0546 or g3883

UDP-N-acetyl-alpha-D-mannosaminouronate biosynthesis
1. UDP-N-acetylglucosamine 2-epimerase;UDP-N-acetyl glucosamine 2-epimerase, EC 5.1.3.14
   UDP-N-acetyl-alpha-D-glucosamine <-> UDP-N-acetyl-alpha-D-mannosamine  (system)
   Genes: g0561
2. UDP-N-acetyl-D-mannosamine dehydrogenase, EC 1.1.1.336
   2 NAD+ + UDP-N-acetyl-alpha-D-mannosamine + H2O -> 2 NADH + 3 H+ + UDP-N-acetyl-alpha-D-mannosaminuronate  (system)
   Genes: g0560

poly(3-O-beta-D-glucopyranosyl-N-acetylgalactosamine 1-phosphate) wall teichoic acid biosynthesis
1. UDP-N-acetylglucosamine 2-epimerase;UDP-N-acetyl glucosamine 2-epimerase, EC 5.1.3.14
   UDP-N-acetyl-alpha-D-glucosamine <-> UDP-N-acetyl-alpha-D-mannosamine  (system)
   Genes: g0561

poly(ribitol phosphate) wall teichoic acid biosynthesis II (S. aureus)
1. UDP-N-acetylglucosamine 2-epimerase;UDP-N-acetyl glucosamine 2-epimerase, EC 5.1.3.14
   UDP-N-acetyl-alpha-D-glucosamine <-> UDP-N-acetyl-alpha-D-mannosamine  (system)
   Genes: g0561

poly(glycerol phosphate) wall teichoic acid biosynthesis
1. UDP-N-acetylglucosamine 2-epimerase;UDP-N-acetyl glucosamine 2-epimerase, EC 5.1.3.14
   UDP-N-acetyl-alpha-D-glucosamine <-> UDP-N-acetyl-alpha-D-mannosamine  (system)
   Genes: g0561

isoprene degradation
1. 1-hydroxy-2-glutathionyl-2-methyl-3-butene dehydrogenase
   2-(glutathion-S-yl)-2-methylbut-3-en-1-ol + NAD+ -> 2-(glutathion-S-yl)-2-methylbut-3-enal + NADH + H+  (system)
   Genes: g2002
2. 2-glutathionyl-2-methyl-1-oxo-3-butene dehydrogenase
   2-(glutathion-S-yl)-2-methylbut-3-enal + NAD+ + H2O -> 2-(glutathion-S-yl)-2-methylbut-3-enoate + NADH + 2 H+  (system)
   Genes: g2002